# 2-Oxocarboxylic acid metabolism - Acinetobacter soli
KEGG pathway asol01210
Organism: Acinetobacter soli (Prokaryotes > Bacteria > other Gammaproteobacteria > Acinetobacter)
Genes are placed on KEGG's reference pathway by orthology. The organism may not use every step.
Class: Pathway map

2-Oxocarboxylic acids, also called 2-oxo acids and alpha-keto acids, are the most elementary set of metabolites that includes pyruvate (2-oxopropanoate), 2-oxobutanoate, oxaloacetate (2-oxosuccinate) and 2-oxoglutarate. This diagram illustrates the architecture of chain extension and modification reaction modules for 2-oxocarboxylic acids. The chain extension module RM001 is a tricarboxylic pathway where acetyl-CoA derived carbon is used to extend the chain length by one. The chain modification modules RM002 (including RM032) and RM033, together with a reductive amination step (RC00006 or RC00036), generate basic and branched-chain amino acids, respectively. The modification module RM030 is used in the biosynthesis of glucosinolates, a class of plant secondary metabolites, for conversion to oxime followed by addition of thio-glucose moiety. Furthermore, the chain extension from 2-oxoadipate to 2-oxosuberate is followed by coenzyme B biosynthesis in methonogenic archaea.

[Valine/isoleucine biosynthesis, pyruvate => valine / 2-oxobutanoate => isoleucine (module M00019, complete in this genome)]
1) Pyruvate => (S)-2-Acetolactate. (S)-2-Acetolactate + CO2 <=> 2 Pyruvate (R00226, EC 2.2.1.6). Catalysed by acetolactate synthase I/II/III large subunit: BEN76_08640, BEN76_10625; acetolactate synthase I/III small subunit: BEN76_10620.
2) (S)-2-Acetolactate <=> 3-Hydroxy-3-methyl-2-oxobutanoic acid (R05071, EC 1.1.1.86). Catalysed by ketol-acid reductoisomerase: BEN76_10615.
3) 3-Hydroxy-3-methyl-2-oxobutanoic acid => (R)-2,3-Dihydroxy-3-methylbutanoate. (R)-2,3-Dihydroxy-3-methylbutanoate + NADP+ <=> 3-Hydroxy-3-methyl-2-oxobutanoic acid + NADPH + H+ (R04440, EC 1.1.1.86). Catalysed by ketol-acid reductoisomerase: BEN76_10615.
* Alternative to steps 2-3: (S)-2-Acetolactate => (R)-2,3-Dihydroxy-3-methylbutanoate. (R)-2,3-Dihydroxy-3-methylbutanoate + NADP+ <=> (S)-2-Acetolactate + NADPH + H+ (R04439, EC 1.1.1.86). Catalysed by ketol-acid reductoisomerase: BEN76_10615.
4) (R)-2,3-Dihydroxy-3-methylbutanoate => 3-Methyl-2-oxobutanoic acid. (R)-2,3-Dihydroxy-3-methylbutanoate <=> 3-Methyl-2-oxobutanoic acid + H2O (R04441, EC 4.2.1.9). Catalysed by dihydroxy-acid dehydratase: BEN76_07445, BEN76_13015.
5) 3-Methyl-2-oxobutanoic acid <=> L-Valine. L-Valine + 2-Oxoglutarate <=> 3-Methyl-2-oxobutanoic acid + L-Glutamate (R01214, EC 2.6.1.42). Catalysed by branched-chain amino acid aminotransferase: BEN76_15900.
6) New starting compound: 2-Oxobutanoate => (S)-2-Aceto-2-hydroxybutanoate. Pyruvate + 2-Oxobutanoate <=> (S)-2-Aceto-2-hydroxybutanoate + CO2 (R08648, EC 2.2.1.6). Catalysed by acetolactate synthase I/II/III large subunit: BEN76_08640, BEN76_10625; acetolactate synthase I/III small subunit: BEN76_10620.
7) (S)-2-Aceto-2-hydroxybutanoate <=> (R)-3-Hydroxy-3-methyl-2-oxopentanoate (R05069, EC 1.1.1.86). Catalysed by ketol-acid reductoisomerase: BEN76_10615.
8) (R)-3-Hydroxy-3-methyl-2-oxopentanoate => (R)-2,3-Dihydroxy-3-methylpentanoate. (R)-2,3-Dihydroxy-3-methylpentanoate + NADP+ <=> (R)-3-Hydroxy-3-methyl-2-oxopentanoate + NADPH + H+ (R05068, EC 1.1.1.86). Catalysed by ketol-acid reductoisomerase: BEN76_10615.
9) (R)-2,3-Dihydroxy-3-methylpentanoate => (S)-3-Methyl-2-oxopentanoic acid. (R)-2,3-Dihydroxy-3-methylpentanoate <=> (S)-3-Methyl-2-oxopentanoic acid + H2O (R05070, EC 4.2.1.9). Catalysed by dihydroxy-acid dehydratase: BEN76_07445, BEN76_13015.
10) (S)-3-Methyl-2-oxopentanoic acid <=> L-Isoleucine. L-Isoleucine + 2-Oxoglutarate <=> (S)-3-Methyl-2-oxopentanoic acid + L-Glutamate (R02199, EC 2.6.1.42). Catalysed by branched-chain amino acid aminotransferase: BEN76_15900.

[Citrate cycle, first carbon oxidation, oxaloacetate => 2-oxoglutarate (module M00010, complete in this genome)]
1) Oxaloacetate + Acetyl-CoA => Citrate. Citrate + CoA <=> Acetyl-CoA + H2O + Oxaloacetate (R00351, EC 2.3.3.1, 2.3.3.5). Catalysed by citrate synthase: BEN76_00630; 2-methylcitrate synthase: BEN76_00965.
2) Citrate => Isocitrate. Citrate <=> cis-Aconitate + H2O (R01325, EC 4.2.1.3). Catalysed by aconitate hydratase: BEN76_10585; aconitate hydratase 2 / 2-methylisocitrate dehydratase: BEN76_02635. Then: Isocitrate <=> cis-Aconitate + H2O (R01900, EC 4.2.1.3). Catalysed by aconitate hydratase: BEN76_10585; aconitate hydratase 2 / 2-methylisocitrate dehydratase: BEN76_02635. Alternatively: Citrate <=> Isocitrate (R01324, EC 4.2.1.3). Catalysed by aconitate hydratase: BEN76_10585; aconitate hydratase 2 / 2-methylisocitrate dehydratase: BEN76_02635.
3) Isocitrate => 2-Oxoglutarate. Isocitrate + NADP+ <=> Oxalosuccinate + NADPH + H+ (R01899, EC 1.1.1.42). Catalysed by isocitrate dehydrogenase: BEN76_07890. Then: Oxalosuccinate <=> 2-Oxoglutarate + CO2 (R00268, EC 1.1.1.42). Catalysed by isocitrate dehydrogenase: BEN76_07890. Alternatively: Isocitrate + NADP+ <=> 2-Oxoglutarate + CO2 + NADPH + H+ (R00267, EC 1.1.1.42). Catalysed by isocitrate dehydrogenase: BEN76_07890.

[Ornithine biosynthesis, glutamate => ornithine (module M00028, complete in this genome)]
1) L-Glutamate => N-Acetyl-L-glutamate. Acetyl-CoA + L-Glutamate <=> CoA + N-Acetyl-L-glutamate (R00259, EC 2.3.1.1). Catalysed by glutamate N-acetyltransferase / amino-acid N-acetyltransferase: BEN76_16160; amino-acid N-acetyltransferase: BEN76_13435.
2) N-Acetyl-L-glutamate => N-Acetyl-L-glutamate 5-phosphate. ATP + N-Acetyl-L-glutamate <=> ADP + N-Acetyl-L-glutamate 5-phosphate (R02649, EC 2.7.2.8). Catalysed by acetylglutamate kinase: BEN76_09105.
3) N-Acetyl-L-glutamate 5-phosphate => N-Acetyl-L-glutamate 5-semialdehyde. N-Acetyl-L-glutamate 5-semialdehyde + Orthophosphate + NADP+ <=> N-Acetyl-L-glutamate 5-phosphate + NADPH + H+ (R03443, EC 1.2.1.38). Catalysed by N-acetyl-gamma-glutamyl-phosphate reductase: BEN76_07135.
4) N-Acetyl-L-glutamate 5-semialdehyde => N-Acetylornithine. N-Acetylornithine + 2-Oxoglutarate <=> N-Acetyl-L-glutamate 5-semialdehyde + L-Glutamate (R02283, EC 2.6.1.11). Catalysed by acetylornithine/N-succinyldiaminopimelate aminotransferase: BEN76_07610.
5) N-Acetylornithine => L-Ornithine. N-Acetylornithine + L-Glutamate <=> L-Ornithine + N-Acetyl-L-glutamate (R02282, EC 2.3.1.35). Catalysed by glutamate N-acetyltransferase / amino-acid N-acetyltransferase: BEN76_16160.

[Leucine biosynthesis, 2-oxoisovalerate => 2-oxoisocaproate (module M00432, complete in this genome)]
1) 3-Methyl-2-oxobutanoic acid + Acetyl-CoA => alpha-Isopropylmalate. alpha-Isopropylmalate + CoA <=> Acetyl-CoA + 3-Methyl-2-oxobutanoic acid + H2O (R01213, EC 2.3.3.13). Catalysed by 2-isopropylmalate synthase: BEN76_15590.
2) alpha-Isopropylmalate => (2R,3S)-3-Isopropylmalate. alpha-Isopropylmalate <=> 2-Isopropylmaleate + H2O (R03968, EC 4.2.1.33). Catalysed by 3-isopropylmalate/(R)-2-methylmalate dehydratase large subunit: BEN76_15325; 3-isopropylmalate/(R)-2-methylmalate dehydratase small subunit: BEN76_15330. Then: (2R,3S)-3-Isopropylmalate <=> 2-Isopropylmaleate + H2O (R04001, EC 4.2.1.33). Catalysed by 3-isopropylmalate/(R)-2-methylmalate dehydratase large subunit: BEN76_15325; 3-isopropylmalate/(R)-2-methylmalate dehydratase small subunit: BEN76_15330.
3) (2R,3S)-3-Isopropylmalate => 4-Methyl-2-oxopentanoate. (2R,3S)-3-Isopropylmalate + NAD+ <=> (2S)-2-Isopropyl-3-oxosuccinate + NADH + H+ (R04426, EC 1.1.1.85). Catalysed by 3-isopropylmalate dehydrogenase: BEN76_15340. Then: 4-Methyl-2-oxopentanoate + CO2 <=> (2S)-2-Isopropyl-3-oxosuccinate (R01652). Non-enzymatic.

[Ectoine biosynthesis, aspartate => ectoine (module M00033, partly present)]
1) L-Aspartate => 4-Phospho-L-aspartate. ATP + L-Aspartate <=> ADP + 4-Phospho-L-aspartate (R00480, EC 2.7.2.4). Catalysed by aspartate kinase: BEN76_07520.
2) 4-Phospho-L-aspartate => L-Aspartate 4-semialdehyde. L-Aspartate 4-semialdehyde + Orthophosphate + NADP+ <=> 4-Phospho-L-aspartate + NADPH + H+ (R02291, EC 1.2.1.11). Catalysed by aspartate-semialdehyde dehydrogenase: BEN76_15375.
3) L-Aspartate 4-semialdehyde => L-2,4-Diaminobutanoate. L-Glutamate + L-Aspartate 4-semialdehyde <=> 2-Oxoglutarate + L-2,4-Diaminobutanoate (R06977, EC 2.6.1.76). Catalysed by diaminobutyrate-2-oxoglutarate transaminase: BEN76_07770.
4) L-2,4-Diaminobutanoate => N(gamma)-Acetyldiaminobutyrate. Reaction R06978. No gene is listed for this step.
5) N(gamma)-Acetyldiaminobutyrate => Ectoine. Reaction R06979. No gene is listed for this step.

[Isoleucine biosynthesis, pyruvate => 2-oxobutanoate (module M00535, partly present)]
1) Pyruvate => (R)-2-Methylmalate. Reaction R07399. No gene is listed for this step.
2) (R)-2-Methylmalate => 2-Methylmaleate. (R)-2-Methylmalate <=> 2-Methylmaleate + H2O (R03896, EC 4.2.1.35). Catalysed by 3-isopropylmalate/(R)-2-methylmalate dehydratase large subunit: BEN76_15325; 3-isopropylmalate/(R)-2-methylmalate dehydratase small subunit: BEN76_15330.
3) 2-Methylmaleate => D-erythro-3-Methylmalate. 2-Methylmaleate + H2O <=> D-erythro-3-Methylmalate (R03898, EC 4.2.1.35). Catalysed by 3-isopropylmalate/(R)-2-methylmalate dehydratase large subunit: BEN76_15325; 3-isopropylmalate/(R)-2-methylmalate dehydratase small subunit: BEN76_15330.
4) D-erythro-3-Methylmalate => 2-Oxobutanoate. 2-Oxobutanoate + CO2 + NADH + H+ <=> D-erythro-3-Methylmalate + NAD+ (R00994, EC 1.1.1.85). Catalysed by 3-isopropylmalate dehydrogenase: BEN76_15340.

[Further reactions]
* 2-Oxoglutarate <=> L-Glutamate. L-Alanine + 2-Oxoglutarate <=> Pyruvate + L-Glutamate (R00258, EC 2.6.1.2). Catalysed by alanine-synthesizing transaminase: BEN76_06560.
* Links 2-Oxoglutarate + L-Phenylalanine and L-Glutamate + Phenylpyruvate. L-Phenylalanine + 2-Oxoglutarate <=> Phenylpyruvate + L-Glutamate (R00694, EC 2.6.1.1). Catalysed by aspartate aminotransferase: BEN76_01660.
* Links 2-Oxoglutarate + L-Tyrosine and L-Glutamate + 3-(4-Hydroxyphenyl)pyruvate. L-Tyrosine + 2-Oxoglutarate <=> 3-(4-Hydroxyphenyl)pyruvate + L-Glutamate (R00734, EC 2.6.1.1). Catalysed by aspartate aminotransferase: BEN76_01660.
* 2-Oxoglutarate => Succinyl-CoA. 2-Oxoglutarate + CoA + NAD+ <=> Succinyl-CoA + CO2 + NADH + H+ (R08549, EC 1.2.1.105). Catalysed by 2-oxoglutarate dehydrogenase E1 component: BEN76_00655; dihydrolipoyl dehydrogenase: BEN76_00665, BEN76_06220, BEN76_10815; 2-oxoglutarate dehydrogenase E2 component (dihydrolipoamide succinyltransferase): BEN76_00660.
* 2-Oxoadipate => Glutaryl-CoA. 2-Oxoadipate + CoA + NAD+ <=> Glutaryl-CoA + CO2 + NADH + H+ (R01933, EC 1.2.1.-). Catalysed by dihydrolipoyl dehydrogenase: BEN76_00665, BEN76_06220, BEN76_10815; 2-oxoglutarate dehydrogenase E2 component (dihydrolipoamide succinyltransferase): BEN76_00660.
* Pyruvate => Acetyl-CoA. Pyruvate + CoA + NAD+ <=> Acetyl-CoA + CO2 + NADH + H+ (R00209, EC 1.2.1.104). Catalysed by pyruvate dehydrogenase E1 component: BEN76_12305; dihydrolipoyl dehydrogenase: BEN76_00665, BEN76_06220, BEN76_10815; pyruvate dehydrogenase E2 component (dihydrolipoyllysine-residue acetyltransferase): BEN76_06225, BEN76_12300.
* 3-Methyl-2-oxobutanoic acid => 2-Methylpropanoyl-CoA. 3-Methyl-2-oxobutanoic acid + CoA + NAD+ <=> 2-Methylpropanoyl-CoA + CO2 + NADH + H+ (R01210, EC 1.2.1.25). Catalysed by dihydrolipoyl dehydrogenase: BEN76_00665, BEN76_06220, BEN76_10815.
* 2-Oxobutanoate <=> (S)-2-Aminobutanoate. (S)-2-Aminobutanoate + 2-Oxoglutarate <=> 2-Oxobutanoate + L-Glutamate (R10991, EC 2.6.1.42). Catalysed by branched-chain amino acid aminotransferase: BEN76_15900.
* (S)-3-Methyl-2-oxopentanoic acid => (S)-2-Methylbutanoyl-CoA. (S)-3-Methyl-2-oxopentanoic acid + CoA + NAD+ <=> (S)-2-Methylbutanoyl-CoA + CO2 + NADH + H+ (R03171, EC 1.2.1.25). Catalysed by dihydrolipoyl dehydrogenase: BEN76_00665, BEN76_06220, BEN76_10815.
* Oxaloacetate <=> L-Aspartate. L-Aspartate + 2-Oxoglutarate <=> Oxaloacetate + L-Glutamate (R00355, EC 2.6.1.1). Catalysed by aspartate aminotransferase: BEN76_01660.
* alpha-Isopropylmalate => (2R,3S)-3-Isopropylmalate. (2R,3S)-3-Isopropylmalate <=> alpha-Isopropylmalate (R10170, EC 4.2.1.33). Catalysed by 3-isopropylmalate/(R)-2-methylmalate dehydratase large subunit: BEN76_15325; 3-isopropylmalate/(R)-2-methylmalate dehydratase small subunit: BEN76_15330.
* (2R,3S)-3-Isopropylmalate => 4-Methyl-2-oxopentanoate. (2R,3S)-3-Isopropylmalate + NAD+ <=> 4-Methyl-2-oxopentanoate + CO2 + NADH + H+ (R10052, EC 1.1.1.85). Catalysed by 3-isopropylmalate dehydrogenase: BEN76_15340.
* 4-Methyl-2-oxopentanoate <=> L-Leucine. L-Leucine + 2-Oxoglutarate <=> 4-Methyl-2-oxopentanoate + L-Glutamate (R01090, EC 2.6.1.42). Catalysed by branched-chain amino acid aminotransferase: BEN76_15900.
* 4-Methyl-2-oxopentanoate => 3-Methylbutanoyl-CoA. 4-Methyl-2-oxopentanoate + CoA + NAD+ <=> 3-Methylbutanoyl-CoA + CO2 + NADH + H+ (R01651, EC 1.2.1.25). Catalysed by dihydrolipoyl dehydrogenase: BEN76_00665, BEN76_06220, BEN76_10815.
* 2-(2'-Methylthio)ethylmalic acid <=> 3-(2'-Methylthio)ethylmalic acid (R08620, EC 4.2.1.170). Catalysed by 3-isopropylmalate/(R)-2-methylmalate dehydratase large subunit: BEN76_15325.
* Links 2-Oxo-5-methylthiopentanoic acid and Homomethionine. 2-Oxo-5-methylthiopentanoic acid + L-Amino acid <=> Homomethionine + 2-Oxo acid (R08622, EC 2.6.1.-). Catalysed by branched-chain amino acid aminotransferase: BEN76_15900.
* 2-(3'-Methylthio)propylmalic acid <=> 3-(3'-Methylthio)propylmalic acid (R08624, EC 4.2.1.170). Catalysed by 3-isopropylmalate/(R)-2-methylmalate dehydratase large subunit: BEN76_15325.
* Links 2-Oxo-6-methylthiohexanoic acid and Dihomomethionine. 2-Oxo-6-methylthiohexanoic acid + L-Amino acid <=> Dihomomethionine + 2-Oxo acid (R08626, EC 2.6.1.-). Catalysed by branched-chain amino acid aminotransferase: BEN76_15900.
* 2-(4'-Methylthio)butylmalic acid <=> 3-(4'-Methylthio)butylmalic acid (R08628, EC 4.2.1.170). Catalysed by 3-isopropylmalate/(R)-2-methylmalate dehydratase large subunit: BEN76_15325.
* 2-(5'-Methylthio)pentylmalic acid <=> 3-(5'-Methylthio)pentylmalic acid (R08634, EC 4.2.1.170). Catalysed by 3-isopropylmalate/(R)-2-methylmalate dehydratase large subunit: BEN76_15325.
* 2-(6'-Methylthio)hexylmalic acid <=> 3-(6'-Methylthio)hexylmalic acid (R08641, EC 4.2.1.170). Catalysed by 3-isopropylmalate/(R)-2-methylmalate dehydratase large subunit: BEN76_15325.
* 2-(7'-Methylthio)heptylmalic acid <=> 3-(7'-Methylthio)heptylmalic acid (R08645, EC 4.2.1.170). Catalysed by 3-isopropylmalate/(R)-2-methylmalate dehydratase large subunit: BEN76_15325.

[Modules complete in this genome]
* Valine/isoleucine biosynthesis, pyruvate => valine / 2-oxobutanoate => isoleucine (M00019)
* Ornithine biosynthesis, glutamate => ornithine (M00028)
* Citrate cycle, first carbon oxidation, oxaloacetate => 2-oxoglutarate (M00010)
* Citrate cycle, second carbon oxidation, 2-oxoglutarate => oxaloacetate (M00011)
* Leucine biosynthesis, 2-oxoisovalerate => 2-oxoisocaproate (M00432)
* Pyruvate oxidation, pyruvate => acetyl-CoA (M00307)

[Related pathways]
* Citrate cycle (TCA cycle); Arginine biosynthesis; Alanine, aspartate and glutamate metabolism; Glycine, serine and threonine metabolism; Cysteine and methionine metabolism; Valine, leucine and isoleucine biosynthesis; Lysine biosynthesis; Lysine degradation; Pyruvate metabolism; Propanoate metabolism; Methane metabolism
